Starch and sucrose metabolism - Streptomyces sp. S1D4-11
KEGG pathway stsd00500
Organism: Streptomyces sp. S1D4-11 (Prokaryotes > Bacteria > Actinomycetota > Streptomyces)
Genes are placed on KEGG's reference pathway by orthology. The organism may not use every step.
Class: Metabolism > Carbohydrate metabolism

[Trehalose biosynthesis, D-glucose-1P => trehalose (module M00565, partly present)]
1. D-Glucose 1-phosphate => ADP-glucose. ATP + D-Glucose 1-phosphate <=> Diphosphate + ADP-glucose (R00948, EC 2.7.7.27). Catalysed by glucose-1-phosphate adenylyltransferase: glgC (HEP87_45700).
2. ADP-glucose => Amylose. ADP-glucose + Amylose <=> ADP + Amylose (R02421, EC 2.4.1.21). Catalysed by starch synthase: HEP87_37910.
3. Amylose => Starch. Reaction R02110. No gene is listed for this step.
4. Starch => Maltodextrin. Starch + n H2O <=> (n+1) Maltodextrin (R11261, EC 3.2.1.68). Catalysed by isoamylase: glgX (HEP87_39410).
5. Maltodextrin <=> 1-alpha-D-[(1->4)-alpha-D-Glucosyl](n-1)-alpha-D-glucopyranoside. Reaction R01824. No gene is listed for this step.
6. 1-alpha-D-[(1->4)-alpha-D-Glucosyl](n-1)-alpha-D-glucopyranoside => alpha,alpha-Trehalose. 1-alpha-D-[(1->4)-alpha-D-Glucosyl](n-1)-alpha-D-glucopyranoside + H2O <=> alpha,alpha-Trehalose + Maltodextrin (R11256, EC 3.2.1.141). Catalysed by maltooligosyltrehalose trehalohydrolase: treZ (HEP87_39375).

[Glycogen degradation, glycogen => glucose-6P (module M00855, partly present)]
1. Starch => D-Glucose 1-phosphate. Starch + Orthophosphate <=> Amylose + D-Glucose 1-phosphate (R02111, EC 2.4.1.1). Catalysed by glycogen phosphorylase: HEP87_35815.
2. D-Glucose 1-phosphate <=> D-Glucose 6-phosphate (R08639, EC 5.4.2.2). Catalysed by phosphoglucomutase: pgm (HEP87_50645).

[Further reactions]
* D-Glucose 1-phosphate => UDP-glucose. UTP + D-Glucose 1-phosphate <=> Diphosphate + UDP-glucose (R00289, EC 2.7.7.9). Catalysed by UTP--glucose-1-phosphate uridylyltransferase: galU (HEP87_23620).
* D-Glucose 1-phosphate => CDP-glucose. CTP + D-Glucose 1-phosphate <=> Diphosphate + CDP-glucose (R00956, EC 2.7.7.33). Catalysed by glucose-1-phosphate cytidylyltransferase: HEP87_38585.
* D-Glucose => D-Glucose 6-phosphate. ATP + D-Glucose <=> ADP + D-Glucose 6-phosphate (R00299, EC 2.7.1.2). Catalysed by glucokinase: HEP87_25250, HEP87_40790.
* alpha,alpha-Trehalose => D-Glucose. alpha,alpha-Trehalose + H2O <=> 2 D-Glucose (R00010, EC 3.2.1.28). Catalysed by alpha,alpha-trehalase: HEP87_41395.
* D-Glucose 6-phosphate <=> D-Fructose 6-phosphate (R00771, EC 5.3.1.9). Catalysed by glucose-6-phosphate isomerase: pgi (HEP87_15525), pgi (HEP87_44145).
* UDP-glucose + D-Glucose 6-phosphate => alpha,alpha'-Trehalose 6-phosphate. UDP-glucose + alpha-D-Glucose 6-phosphate <=> UDP + alpha,alpha'-Trehalose 6-phosphate (R02737, EC 2.4.1.15). Catalysed by trehalose 6-phosphate synthase: HEP87_25230.
* alpha,alpha'-Trehalose 6-phosphate => alpha,alpha-Trehalose. alpha,alpha'-Trehalose 6-phosphate + H2O <=> alpha,alpha-Trehalose + Orthophosphate (R02778, EC 3.1.3.12). Catalysed by trehalose 6-phosphate phosphatase: otsB (HEP87_25235).
* alpha,alpha-Trehalose => alpha,alpha'-Trehalose 6-phosphate. alpha,alpha-Trehalose + Protein N(pi)-phospho-L-histidine <=> alpha,alpha'-Trehalose 6-phosphate + Protein histidine (R02780, EC 2.7.1.201). Catalysed by sugar PTS system EIIA component: HEP87_11940.
* D-Glucose 1-phosphate + ADP-glucose => alpha-Maltose 1-phosphate. ADP-glucose + D-Glucose 1-phosphate <=> ADP + alpha-Maltose 1-phosphate (R11530, EC 2.4.1.342). Catalysed by alpha-maltose-1-phosphate synthase: glgA (HEP87_45695).
* alpha-Maltose 1-phosphate => Amylose. alpha-Maltose 1-phosphate + Amylose(n) <=> Orthophosphate + Amylose(n+2) (R09994, EC 2.4.99.16). Catalysed by starch synthase (maltosyl-transferring): HEP87_35805.
* Cellulose => Cellobiose. Cellulose + H2O <=> Cellulose + Cellobiose (R02886, EC 3.2.1.91). Catalysed by cellulose 1,4-beta-cellobiosidase: HEP87_42755.
* Cellobiose => D-Glucose. Cellobiose + H2O <=> 2 D-Glucose (R00306, EC 3.2.1.21). Catalysed by beta-glucosidase: HEP87_22235; beta-glucosidase: HEP87_19465, HEP87_21320.
* 6-Phospho-beta-D-glucosyl-(1,4)-D-glucose => D-Glucose 6-phosphate + D-Glucose. 6-Phospho-beta-D-glucosyl-(1,4)-D-glucose + H2O <=> D-Glucose + D-Glucose 6-phosphate (R00839, EC 3.2.1.86). Catalysed by 6-phospho-beta-glucosidase: HEP87_20500, HEP87_44255.
* Cellulose => Cellodextrin. Cellulose + H2O <=> Cellulose + Cellodextrin (R11307, EC 3.2.1.4). Catalysed by endoglucanase: HEP87_12300, HEP87_24935, HEP87_42750, HEP87_46030.
* Cellodextrin => Cellobiose + D-Glucose. Cellodextrin + (n-2) H2O <=> (n-2) D-Glucose + Cellobiose (R02887, EC 3.2.1.21). Catalysed by beta-glucosidase: HEP87_22235; beta-glucosidase: HEP87_19465, HEP87_21320.
* Cellodextrin <=> Cellobiose (R11308, EC 3.2.1.4, 3.2.1.91). Catalysed by endoglucanase: HEP87_12300, HEP87_24935, HEP87_42750, HEP87_46030; cellulose 1,4-beta-cellobiosidase: HEP87_42755.
* Starch <=> Dextrin + Maltose (R02112, EC 3.2.1.1). Catalysed by alpha-amylase: HEP87_17195; maltose alpha-D-glucosyltransferase / alpha-amylase: treS (HEP87_05495), treS (HEP87_35800).
* Maltose => D-Glucose. Maltose + H2O <=> 2 D-Glucose (R00028, EC 3.2.1.20). Catalysed by alpha-glucosidase: HEP87_15495, HEP87_17215, HEP87_44405.
* Maltose <=> alpha,alpha-Trehalose (R01557, EC 5.4.99.16). Catalysed by maltose alpha-D-glucosyltransferase / alpha-amylase: treS.
* Maltose => Maltose 6'-phosphate. Protein N(pi)-phospho-L-histidine + Maltose <=> Protein histidine + Maltose 6'-phosphate (R04111, EC 2.7.1.208). Catalysed by sugar PTS system EIIA component: HEP87_11940.
* Maltodextrin => Maltose. Maltodextrin + H2O <=> Maltose (R11262, EC 3.2.1.1). Catalysed by alpha-amylase: HEP87_17195; maltose alpha-D-glucosyltransferase / alpha-amylase: treS.
* Sucrose => D-Glucose + D-Fructose. Sucrose + H2O <=> D-Fructose + D-Glucose (R00801, EC 3.2.1.20). Catalysed by alpha-glucosidase: HEP87_15495, HEP87_17215, HEP87_44405.
* D-Fructose => D-Fructose 6-phosphate. ATP + D-Fructose <=> ADP + D-Fructose 6-phosphate (R00760, EC 2.7.1.4). Catalysed by fructokinase: HEP87_15600, HEP87_40330.
* beta-D-Glucoside => D-Glucose. beta-D-Glucoside + H2O <=> D-Glucose + ROH (R03527, EC 3.2.1.21). Catalysed by beta-glucosidase: HEP87_22235; beta-glucosidase: HEP87_19465, HEP87_21320.
